Nucleotide salvage pathway in Escherichia coli BCE034 MS 14
Subsystem of AGORA2 Escherichia coli BCE034 MS 14, a genome-scale metabolic model of Escherichia coli BCE034 MS 14, version 2.01. It holds 4 reactions and 6 genes.

reaction | equation | compartment | EC | gene rule | PMID
ADPT: Adenine Phosphoribosyltransferase | Adenine + 5-Phospho-alpha-D-ribose 1-diphosphate -> AMP + Diphosphate | cytosol | 2.4.2.7, 2.4.2.8 | ECBCE034MS14_RS21355 or WP_000127356.1 | -
GUAPRT: Guanine Phosphoribosyltransferase | Guanine + 5-Phospho-alpha-D-ribose 1-diphosphate -> GMP + Diphosphate | cytosol | 2.4.2.22, 2.4.2.7, 2.4.2.8 | ECBCE034MS14_RS23135 or ECBCE034MS14_RS22420 | -
HXPRT: Hypoxanthine Phosphoribosyltransferase (Hypoxanthine) | Hypoxanthine + 5-Phospho-alpha-D-ribose 1-diphosphate -> IMP + Diphosphate | cytosol | 2.4.2.8 | ECBCE034MS14_RS23135 | -
UPPRT: uracil phosphoribosyltransferase | 5-Phospho-alpha-D-ribose 1-diphosphate + uracil -> Diphosphate + UMP | cytosol | 2.4.2.9 | (ECBCE034MS14_RS10680 or WP_001295473.1) and unknown gene | -

Genes: ECBCE034MS14_RS21355, WP_000127356.1, ECBCE034MS14_RS23135, ECBCE034MS14_RS22420, ECBCE034MS14_RS10680, WP_001295473.1